A KEGG organism pathway
Organism: Escherichia coli APEC O1 (APEC) (Prokaryotes > Bacteria > Enterobacteria > Escherichia)
The steps and any description are KEGG's general ones. This genome's genes are matched to them by orthology.

Genes
  APECO1_567: glyceraldehyde 3-phosphate dehydrogenase [K00134; EC 1.2.1.12]
  gapA (APECO1_847): glyceraldehyde 3-phosphate dehydrogenase [K00134; EC 1.2.1.12]

The pathway described above: Pathogenic Escherichia coli infection - Escherichia coli APEC O1 (APEC)
KEGG pathway ecv05130
Class: Human Diseases > Infectious disease: bacterial

Enteropathogenic E. coli (EPEC) and enterohemorrhagic E. coli (EHEC) are closely related pathogenic strains of Escherichia coli. The hallmark of EPEC/EHEC infections is induction of attaching and effacing (A/E) lesions that damage intestinal epithelial cells. The capacity to form A/E lesions is encoded mainly by the locus of enterocyte effacement (LEE) pathogenicity island. Tir, Map, EspF, EspG are known LEE-encoded effector proteins secreted via the type III secretion system, which is also LEE-encoded, into the host cell. EPEC and EHEC Tir's link the extracellular bacterium to the cell cytoskeleton. Map and EspF are involved in mitochondrion membrane permeabilization. EspG interacts with tubulins and stimulates microtubule destabilization. LEE-encoded adhesin or intimin (Eae) is exported via the general secretory pathway to the periplasm, where it is inserted into the outer membrane. In addition to Tir, two potential host cell-carried intimin receptors, beta1 integrin (ITGB1) and nucleolin (NCL), have so far been identified. The distinguishing feature of EHEC is the elaboration of Shiga-like toxin (Stx). Stx cleaves ribosomal RNA, thereby disrupting protein synthesis and killing the intoxicated epithelial or endothelial cells.
